Path2Models BMID000000141127: Aflatoxin biosynthesis
Organism: Taylorella asinigenitalis (strain MCE3)
1 reaction and 4 genes.
The model assigns no subsystems; reactions are grouped by the KEGG pathway of their KEGG reaction, so a group may be only a fragment of its pathway. Arrows are two-way because the pipeline did not curate directions.

- H(+) + malonyl-CoA(5-) + ADP + phosphate <-> acetyl-CoA(4-) + ATP + bicarbonate in the intracellular. Acetyl-CoA:carbon-dioxide ligase (ADP-forming) (EC 6.4.1.2), encoded by TASI_0527 or TASI_0645 or TASI_1384 or TASI_1385.